Path2Models BMID000000142010: Methane metabolism
Organism: Rhizobium etli (strain CIAT 652)
34 reactions and 87 genes.
The model assigns no subsystems; reactions are grouped by the KEGG pathway of their KEGG reaction, so a group may be only a fragment of its pathway. Arrows are two-way because the pipeline did not curate directions.

reaction | equation | compartment | EC | gene rule | PMID
MNXR2184_i: D-fructose-1,6-bisphosphate D-glyceraldehyde-3-phosphate-lyase (glycerone-phosphate-forming) | D-fructofuranose 1,6-bisphosphate(4-) ⇌ D-glyceraldehyde 3-phosphate + glycerone phosphate | intracellular | 4.1.2.13 | RHECIAT_CH0003743 or MetaCyc_GH4T_4965_MONOMER or MetaCyc_GH4T_5033_MONOMER or MetaCyc_GH4T_3742_MONOMER | -
MNXR1537_i: ATP:glycerone phosphotransferase | H(+) + ADP + glycerone phosphate ⇌ ATP + glycerone | intracellular | 2.7.1.29 | RHECIAT_CH0002635 or RHECIAT_CH0002636 or RHECIAT_CH0002641 or RHECIAT_PC0000975 or RHECIAT_PC0000976 or MetaCyc_GH4T_2640_MONOMER or MetaCyc_GH4T_2634_MONOMER | -
MNXR32268_i: 3-Phosphoserine:2-oxoglutarate aminotransferase | 2-oxoglutarate + O-phospho-L-serine ⇌ 3-phospho-hydroxypyruvate + L-glutamate | intracellular | 2.6.1.52 | RHECIAT_CH0003694 or MetaCyc_GH4T_3693_MONOMER | -
MNXR4184_i: 3-Phospho-D-glycerate:NAD+ 2-oxidoreductase | H(+) + NADH(2-) + 3-phospho-hydroxypyruvate ⇌ 3-phospho-D-glycerate + NAD(+) | intracellular | 1.1.1.95 | RHECIAT_CH0002310 or RHECIAT_CH0003693 or MetaCyc_GH4T_4599_MONOMER or MetaCyc_GH4T_1124_MONOMER or MetaCyc_GH4T_2309_MONOMER or MetaCyc_GH4T_3692_MONOMER | -
MNXR4195_i: 2-Phospho-D-glycerate 2,3-phosphomutase | 3-phospho-D-glycerate ⇌ 2-phospho-D-glycerate | intracellular | 5.4.2.1, 5.4.2.4 | RHECIAT_CH0000213 or RHECIAT_CH0000983 or RHECIAT_CH0001034 or RHECIAT_CH0002450 or RHECIAT_PB0000142 or RHECIAT_PC0000521 or MetaCyc_GH4T_5547_MONOMER or MetaCyc_GH4T_353_MONOMER or MetaCyc_GH4T_2878_MONOMER or MetaCyc_GH4T_4939_MONOMER or MetaCyc_GH4T_213_MONOMER or MetaCyc_GH4T_982_MONOMER or MetaCyc_GH4T_1033_MONOMER or MetaCyc_GH4T_2449_MONOMER or MetaCyc_GH4T_3674_MONOMER | -
MNXR1898_i: 2-phospho-D-glycerate hydro-lyase (phosphoenolpyruvate-forming) | H2O + phosphoenolpyruvate ⇌ 2-phospho-D-glycerate | intracellular | 4.2.1.11 | RHECIAT_CH0002028 or RHECIAT_CH0002316 or MetaCyc_GH4T_2315_MONOMER or MetaCyc_GH4T_2027_MONOMER | -
MNXR2757_i: ATP:(R)-glycerate 2-phosphotransferase | H(+) + 2-phospho-D-glycerate + ADP ⇌ D-glycerate + ATP | intracellular | 2.7.1.165, 2.7.1.31 | MetaCyc_GH4T_1881_MONOMER | -
MNXR2769_i: D-Glycerate:NAD+ 2-oxidoreductase | H(+) + NADH(2-) + 3-hydroxypyruvate ⇌ D-glycerate + NAD(+) | intracellular | 1.1.1.26, 1.1.1.29, 1.1.1.79, 1.1.1.81 | RHECIAT_CH0000223 or RHECIAT_CH0001882 or RHECIAT_PC0000540 or RHECIAT_CH0000175 | -
MNXR3464_i: (S)-malate:NAD+ oxidoreductase | H(+) + NADH(2-) + oxaloacetate ⇌ NAD(+) + (S)-malate | intracellular | 1.1.1.299, 1.1.1.37, 1.1.1.38 | RHECIAT_CH0004174 or MetaCyc_GH4T_5058_MONOMER or MetaCyc_GH4T_4173_MONOMER | -
MNXR9750_i: (S)-Malate:CoA ligase (ADP-forming) | CoA + ATP + (S)-malate ⇌ (S)-malyl-CoA + ADP + phosphate | intracellular | 6.2.1.9 | MetaCyc_GH4T_4172_MONOMER | -
MNXR7109_i: (3S)-3-carboxy-3-hydroxypropanoyl-CoA glyoxylate-lyase (acetyl-CoA-forming) | acetyl-CoA(4-) + glyoxylate ⇌ (S)-malyl-CoA | intracellular | 4.1.3.24 | - | -
MNXR2200_i: Formate:NAD+ oxidoreductase | formate + NAD(+) ⇌ NADH(2-) + CO(2) | intracellular | 1.2.1.2 | RHECIAT_CH0004136 or RHECIAT_CH0004138 or RHECIAT_CH0004139 or RHECIAT_CH0004140 or MetaCyc_GH4T_4699_MONOMER or MetaCyc_GH4T_5017_MONOMER or MetaCyc_GH4T_4135_MONOMER or MetaCyc_GH4T_4137_MONOMER or MetaCyc_GH4T_4138_MONOMER or MetaCyc_GH4T_4139_MONOMER | -
MNXR4381_i: phosphate:oxaloacetate carboxy-lyase (adding phosphate;phosphoenolpyruvate-forming) | H(+) + oxaloacetate + phosphate ⇌ CO(2) + H2O + phosphoenolpyruvate | intracellular | 4.1.1.31 | RHECIAT_CH0002309 or RHECIAT_CH0000039 | -
MNXR8397_i: carbon-monoxide,water:ferredoxin oxidoreductase | CO(2) + reduced ferredoxin ⇌ oxidized ferredoxin + H2O + carbon monoxide(1+) | intracellular | 1.2.7.4 | RHECIAT_PB0000049 | -
MNXR18594_i: carbon monoxide dehydrogenase/acetyl-CoA synthase (CODH/ACS) | H(+) + acetyl-CoA(4-) + 5,6,7,8-tetrahydromethanopterin(3-) ⇌ CoA + 5-methyl-5,6,7,8-tetrahydromethanopterin + carbon monoxide(1+) | intracellular | 1.2.7.4, 1.2.99.2, 2.1.1.245, 2.3.1.-, 2.3.1.169 | RHECIAT_PB0000049 | -
MNXR56605_i: pyruvate:ferredoxin 2-oxidoreductase (CoA-acetylating) | H(+) + CO(2) + reduced ferredoxin + acetyl-CoA(4-) ⇌ CoA + oxidized ferredoxin + pyruvate | intracellular | 1.2.7.-, 1.2.7.1 | RHECIAT_CH0002030 or RHECIAT_CH0002031 or RHECIAT_CH0002032 or RHECIAT_CH0002035 or RHECIAT_CH0004164 | -
MNXR4414_i: ATP:pyruvate,water phosphotransferase | H2O + pyruvate + ATP ⇌ 2 H(+) + AMP + phosphoenolpyruvate + phosphate | intracellular | 2.7.9.2 | RHECIAT_CH0003793 | -
MNXR6148_i: formate:NADP+ oxidoreductase | formate + NADP(+) ⇌ CO(2) + NADPH | intracellular | 1.2.1.2, 1.2.1.43 | RHECIAT_CH0004136 or RHECIAT_CH0004138 or RHECIAT_CH0004139 or RHECIAT_CH0004140 or MetaCyc_GH4T_4137_MONOMER | -
MNXR2062_i: S-(hydroxymethyl)glutathione dehydrogenase | H(+) + NADH(2-) + S-formylglutathionate(1-) ⇌ S-(hydroxymethyl)glutathione(1-) + NAD(+) | intracellular | 1.-.-.-, 1.1.1.284 | RHECIAT_CH0002337 or RHECIAT_PC0000584 | -
MNXR2064_i: S-(hydroxymethyl)glutathione synthase | formaldehyde + glutathione ⇌ S-(hydroxymethyl)glutathione(1-) | intracellular | 4.4.1.22 | RHECIAT_PC0000582 | -
MNXR640_i: methanol:NAD+ oxidoreductase | H(+) + NADH(2-) + formaldehyde ⇌ methanol + NAD(+) | intracellular | 1.1.1.244 | RHECIAT_PC0000007 | -
MNXR10335_i: Methanol:oxygen oxidereductase | hydrogen peroxide + formaldehyde ⇌ methanol + dioxygen | intracellular | 1.1.3.13 | RHECIAT_PC0000007 | -
MNXR14745_i: methanol:ferricytochrome-c oxidoreductase | 2 H(+) + 2 ferrocytochrome c + formaldehyde ⇌ methanol + 2 ferricytochrome c | intracellular | 1.1.2.7 | RHECIAT_PC0000007 | -
MNXR4486_i: O-phospho-L-serine phosphohydrolase | H2O + O-phospho-L-serine ⇌ L-serine + phosphate | intracellular | 3.1.3.2, 3.1.3.26, 3.1.3.3, 3.1.3.8 | RHECIAT_CH0002937 or MetaCyc_GH4T_2936_MONOMER | -
MNXR2619_i: 5,10-Methylenetetrahydrofolate:glycine hydroxymethyltransferase | (6R)-5,10-methylenetetrahydrofolate + H2O + glycine ⇌ L-serine + (6S)-5,6,7,8-tetrahydrofolate | intracellular | 2.1.2.1 | RHECIAT_CH0001578 or RHECIAT_CH0002350 or MetaCyc_GH4T_1577_MONOMER or MetaCyc_GH4T_2059_MONOMER | -
MNXR18595_i: 5,10-methylenetetrahydromethanopterin:glycine hydroxymethyltransferase | H2O + glycine + 5,10-methylenetetrahydromethanopterin(3-) ⇌ L-serine + 5,6,7,8-tetrahydromethanopterin(3-) | intracellular | 2.1.2.-, 2.1.2.1 | RHECIAT_CH0001578 | -
MNXR5465_i: L-Serine:glyoxylate aminotransferase | L-serine + glyoxylate ⇌ glycine + 3-hydroxypyruvate | intracellular | 2.6.1.45 | RHECIAT_CH0001578 | -
MNXR390_i: ATP:acetate phosphotransferase | acetyl phosphate(2-) + ADP ⇌ acetate + ATP | intracellular | 2.7.2.1, 2.7.2.15 | RHECIAT_CH0003678 or MetaCyc_GH4T_3677_MONOMER | -
MNXR453_i: Acetate:CoA ligase (AMP-forming) | diphosphate(3-) + AMP + acetyl-CoA(4-) ⇌ CoA + acetate + ATP | intracellular | 6.2.1.1 | RHECIAT_CH0004042 or RHECIAT_CH0004404 or MetaCyc_GH4T_803_MONOMER or MetaCyc_GH4T_4041_MONOMER or MetaCyc_GH4T_4403_MONOMER | -
MNXR4826_i: S-Formylglutathione hydrolase | H2O + S-formylglutathionate(1-) ⇌ H(+) + formate + glutathione | intracellular | 3.1.2.12 | RHECIAT_PC0000583 or MetaCyc_GH4T_5001_MONOMER | -
MNXR39683_i: D-Fructose-1,6-bisphosphate 1-phosphohydrolase | H2O + D-fructofuranose 1,6-bisphosphate(4-) ⇌ beta-D-fructofuranose 6-phosphate(2-) + phosphate | intracellular | 3.1.3.11 | - | -
MNXR39694_i: ATP:D-fructose-6-phosphate 1-phosphotransferase | H(+) + D-fructofuranose 1,6-bisphosphate(4-) + ADP ⇌ ATP + beta-D-fructofuranose 6-phosphate(2-) | intracellular | 2.7.1.11 | - | -
MNXR4502_i: acetyl-CoA:phosphate acetyltransferase | CoA + acetyl phosphate(2-) ⇌ acetyl-CoA(4-) + phosphate | intracellular | 2.3.1.8 | MetaCyc_GH4T_430_MONOMER | -
MNXR55332_i: Hydrogen:Coenzyme F420 oxidoreductase | H(+) + reduced coenzyme F420 ⇌ H(+) + coenzyme gamma-F420-2(4-) + H2 | intracellular | 1.12.98.1 | MetaCyc_GH4T_2880_MONOMER | -

Genes: RHECIAT_CH0003743, MetaCyc_GH4T_4965_MONOMER, MetaCyc_GH4T_5033_MONOMER, MetaCyc_GH4T_3742_MONOMER, RHECIAT_CH0002028, RHECIAT_CH0002316, MetaCyc_GH4T_2315_MONOMER, MetaCyc_GH4T_2027_MONOMER, RHECIAT_CH0000213, RHECIAT_CH0000983, RHECIAT_CH0001034, RHECIAT_CH0002450, RHECIAT_PB0000142, RHECIAT_PC0000521, MetaCyc_GH4T_5547_MONOMER, MetaCyc_GH4T_353_MONOMER, MetaCyc_GH4T_2878_MONOMER, MetaCyc_GH4T_4939_MONOMER, MetaCyc_GH4T_213_MONOMER, MetaCyc_GH4T_982_MONOMER, MetaCyc_GH4T_1033_MONOMER, MetaCyc_GH4T_2449_MONOMER, MetaCyc_GH4T_3674_MONOMER, RHECIAT_CH0004042, RHECIAT_CH0004404, MetaCyc_GH4T_803_MONOMER, MetaCyc_GH4T_4041_MONOMER, MetaCyc_GH4T_4403_MONOMER, RHECIAT_CH0004174, MetaCyc_GH4T_5058_MONOMER, MetaCyc_GH4T_4173_MONOMER, RHECIAT_CH0002310, RHECIAT_CH0003693, MetaCyc_GH4T_4599_MONOMER, MetaCyc_GH4T_1124_MONOMER, MetaCyc_GH4T_2309_MONOMER, MetaCyc_GH4T_3692_MONOMER, RHECIAT_CH0003694, MetaCyc_GH4T_3693_MONOMER, RHECIAT_CH0002937, MetaCyc_GH4T_2936_MONOMER, RHECIAT_CH0001578, RHECIAT_CH0002350, MetaCyc_GH4T_1577_MONOMER, MetaCyc_GH4T_2059_MONOMER, RHECIAT_CH0000223, RHECIAT_CH0001882, RHECIAT_PC0000540, RHECIAT_CH0000175, RHECIAT_CH0003678, MetaCyc_GH4T_3677_MONOMER, RHECIAT_CH0002635, RHECIAT_CH0002636, RHECIAT_CH0002641, RHECIAT_PC0000975, RHECIAT_PC0000976, MetaCyc_GH4T_2640_MONOMER, MetaCyc_GH4T_2634_MONOMER, RHECIAT_CH0002309, RHECIAT_CH0000039, RHECIAT_CH0004136, RHECIAT_CH0004138, RHECIAT_CH0004139, RHECIAT_CH0004140, MetaCyc_GH4T_4699_MONOMER, MetaCyc_GH4T_5017_MONOMER, MetaCyc_GH4T_4135_MONOMER, MetaCyc_GH4T_4137_MONOMER, MetaCyc_GH4T_4138_MONOMER, MetaCyc_GH4T_4139_MONOMER, RHECIAT_PB0000049, RHECIAT_PC0000583, MetaCyc_GH4T_5001_MONOMER, RHECIAT_CH0002337, RHECIAT_PC0000584, RHECIAT_PC0000582, RHECIAT_PC0000007, RHECIAT_CH0002030, RHECIAT_CH0002031, RHECIAT_CH0002032, RHECIAT_CH0002035, RHECIAT_CH0004164, RHECIAT_CH0003793, MetaCyc_GH4T_430_MONOMER, MetaCyc_GH4T_4172_MONOMER, MetaCyc_GH4T_1881_MONOMER, MetaCyc_GH4T_2880_MONOMER